Cell Envelope Biosynthesis in Escherichia coli (genome 562.19823)
Subsystem of BiGGr 562_19823, a genome-scale metabolic model of Escherichia coli (genome 562.19823). It holds 54 reactions and 37 genes.
The model file names no subsystems; reactions are grouped by the subsystem or pathway that their identifiers have in BiGG, VMH, KEGG or MetaCyc, so a group may be only a fragment of its pathway.

1. phosphoglucosamine mutase (PGAMT), EC 5.4.2.10
   alpha-D-glucosamine 1-phosphate(1-) ⇌ alpha-D-glucosamine 6-phosphate(1-)  (cytosol)
   Genes: NOBPDFOK_01227

2. glutamate racemase (GLUR), EC 5.1.1.3
   D-glutamate(1-) ⇌ L-glutamate(1-)  (cytosol)
   Genes: NOBPDFOK_05130

3. glucosamine-1-phosphate N-acetyltransferase (G1PACT), EC 2.3.1.157, 2.3.1.4
   acetyl-CoA(4-) + alpha-D-glucosamine 1-phosphate(1-) → N-acetyl-alpha-D-glucosamine 1-phosphate(2-) + coenzyme A(4-) + hydron  (cytosol)
   Genes: NOBPDFOK_00655

4. UDP-N-acetylglucosamine diphosphorylase (UAGDP), EC 2.7.7.23
   N-acetyl-alpha-D-glucosamine 1-phosphate(2-) + hydron + UTP(4-) → diphosphate(3-) + UDP-N-acetyl-alpha-D-glucosamine(2-)  (cytosol)
   Genes: NOBPDFOK_00655

5. UDP-N-acetylglucosamine 2-epimerase (UAG2E), EC 5.1.3.14
   UDP-N-acetyl-alpha-D-glucosamine(2-) ⇌ UDP-N-acetyl-alpha-D-mannosamine(2-)  (cytosol)
   Genes: NOBPDFOK_00602

6. UDP-N-acetyl-D-mannosamine oxidoreductase (UACMAMO), EC 1.1.1.336
   H2O + 2 NAD(1-) + UDP-N-acetyl-alpha-D-mannosamine(2-) → 3 hydron + 2 NADH(2-) + UDP-N-acetyl-alpha-D-mannosaminouronate(3-)  (cytosol)
   Genes: NOBPDFOK_00601

7. GDP-4-oxo-L-fucose reductase (GOFUCR), EC 1.1.1.271
   GDP-4-dehydro-6-deoxy-alpha-D-mannose(2-) + hydron + NADPH(4-) → GDP-beta-L-fucose(2-) + NADP(3-)  (cytosol)
   Genes: NOBPDFOK_02399

8. glucose-1-phosphate thymidylyltransferase (G1PTT), EC 2.7.7.24
   dTTP(4-) + D-glucopyranose 1-phosphate(2-) + hydron → dTDP-alpha-D-glucose(2-) + diphosphate(3-)  (cytosol)
   Genes: NOBPDFOK_00599

9. dTDPglucose 4,6-dehydratase (TDPGDH), EC 4.2.1.46
   dTDP-alpha-D-glucose(2-) → dTDP-4-dehydro-6-deoxy-alpha-D-glucose(2-) + H2O  (cytosol)
   Genes: NOBPDFOK_00600

10. dTDP-4-dehydrorhamnose 3,5-epimerase (TDPDRE), EC 5.1.3.13
   dTDP-4-dehydro-6-deoxy-alpha-D-glucose(2-) → dTDP-4-dehydro-beta-L-rhamnose(2-)  (cytosol)
   Genes: GAP

11. dTDP-4-dehydrorhamnose reductase (TDPDRR), EC 1.1.1.133
   dTDP-4-dehydro-beta-L-rhamnose(2-) + hydron + NADPH(4-) → dTDP-6-deoxy-beta-L-mannose(2-) + NADP(3-)  (cytosol)
   Genes: GAP

12. UDP-N-acetylenolpyruvoylglucosamine reductase (UAPGR), EC 1.3.1.98
   hydron + NADPH(4-) + UDP-N-acetyl-3-O-(1-carboxylatovinyl)-alpha-D-glucosamine(3-) → NADP(3-) + UDP-N-acetyl-alpha-D-muramate(3-)  (cytosol)
   Genes: NOBPDFOK_05125

13. UDP-N-acetylmuramoyl-L-alanine synthetase (UAMAS), EC 6.3.2.8
   L-alanine + ATP(4-) + UDP-N-acetyl-alpha-D-muramate(3-) → ADP(3-) + hydron + phosphate + UDP-N-acetylmuramoyl-L-alaninate(3-)  (cytosol)
   Genes: NOBPDFOK_04512

14. D-alanine-D-alanine ligase (reversible) (ALAALAr), EC 6.3.2.4
   2 D-alanine + ATP(4-) ⇌ ADP(3-) + D-alanyl-D-alanine zwitterion + hydron + phosphate  (cytosol)
   Genes: NOBPDFOK_04167 or NOBPDFOK_04511

15. UDP-N-acetylmuramoyl-L-alanyl-D-glutamyl-meso-2,6-diaminopimeloyl-D-alanyl-D-alanine synthetase (UGMDDS), EC 6.3.2.10
   D-alanyl-D-alanine zwitterion + ATP(4-) + UDP-N-acetyl-alpha-D-muramoyl-L-alanyl-D-gamma-glutamyl-meso-2,6-diaminoheptanedioate(4-) → ADP(3-) + hydron + phosphate + UDP-N-acetylmuramoyl-L-alanyl-gamma-D-glutamyl-meso-2,6-diaminopimeloyl-D-alanyl-D-alaninate(4-)  (cytosol)
   Genes: NOBPDFOK_04517

16. UTP-glucose-1-phosphate uridylyltransferase (irreversible) (GALUi), EC 2.7.7.64, 2.7.7.9
   D-glucopyranose 1-phosphate(2-) + hydron + UTP(4-) → diphosphate(3-) + UDP-alpha-D-glucose(2-)  (cytosol)
   Genes: NOBPDFOK_03326

17. UDPglucose 6-dehydrogenase (UDPGD), EC 1.1.1.22
   H2O + 2 NAD(1-) + UDP-alpha-D-glucose(2-) → 3 hydron + 2 NADH(2-) + UDP-alpha-D-glucuronate(3-)  (cytosol)
   Genes: NOBPDFOK_02422

18. mannose-1-phosphate guanylyltransferase (GDP) (MAN1PT2), EC 2.7.7.22
   GDP(3-) + hydron + alpha-D-mannose 1-phosphate(2-) → GDP-alpha-D-mannose(2-) + phosphate  (cytosol)
   Genes: NOBPDFOK_02402

19. GDP-mannose mannosyl hydrolase (GDPMNH)
   GDP-alpha-D-mannose(2-) + H2O → GDP(3-) + hydron + D-mannopyranose  (cytosol)
   Genes: NOBPDFOK_02400

20. GDP-mannose phyrophosphatase (GDPMNP), EC 3.6.1.-, 3.6.1.21
   GDP-alpha-D-mannose(2-) + H2O → guanosine 5'-monophosphate(2-) + 2 hydron + alpha-D-mannose 1-phosphate(2-)  (cytosol)
   Genes: NOBPDFOK_01961

21. undecaprenyl-phosphate glucose phosphotransferase (UDPGPT)
   ditrans,polycis-undecaprenyl phosphate(2-) + UDP-alpha-D-glucose(2-) ⇌ alpha-D-glucosyl ditrans,polycis-undecaprenyl diphosphate(2-) + uridine 5'-monophosphate(2-)  (cytosol)
   Genes: NOBPDFOK_02404

22. phospho-N-acetylmuramoyl-pentapeptide-transferase (meso-2,6-diaminopimelate) (PAPPT3), EC 2.7.8.13
   ditrans,polycis-undecaprenyl phosphate(2-) + UDP-N-acetylmuramoyl-L-alanyl-gamma-D-glutamyl-meso-2,6-diaminopimeloyl-D-alanyl-D-alaninate(4-) → undecaprenyldiphospho-N-acetylmuramoyl-L-alanyl-D-gamma-glutamyl-meso-2,6-diaminopimeloyl-D-alanyl-D-alanine(4-) + uridine 5'-monophosphate(2-)  (cytosol)
   Genes: NOBPDFOK_04516

23. UDP-N-acetylglucosamine-N-acetylmuramyl-(pentapeptide)pyrophosphoryl-undecaprenol N-acetylglucosamine transferase (UAGPT3), EC 2.4.1.227
   UDP-N-acetyl-alpha-D-glucosamine(2-) + undecaprenyldiphospho-N-acetylmuramoyl-L-alanyl-D-gamma-glutamyl-meso-2,6-diaminopimeloyl-D-alanyl-D-alanine(4-) → hydron + undecaprenyldiphospho-N-acetyl-(N-acetylglucosaminyl)muramoyl-L-alanyl-D-gamma-glutamyl-meso-2,6-diaminopimeloyl-D-alanyl-D-alanine(4-) + UDP(3-)  (cytosol)
   Genes: NOBPDFOK_04513

24. UDP-N-acetylmuramoyl-L-alanyl-D-glutamate synthetase (UAMAGS), EC 6.3.2.9
   ATP(4-) + D-glutamate(1-) + UDP-N-acetylmuramoyl-L-alaninate(3-) → ADP(3-) + hydron + phosphate + UDP-N-acetyl-alpha-D-muramoyl-L-alanyl-D-glutamate(4-)  (cytosol)
   Genes: NOBPDFOK_04515

25. UDP-N-acetylmuramoyl-L-alanyl-D-glutamyl-meso-2,6-diaminopimelate synthetase (UAAGDS), EC 6.3.2.13
   meso-2,6-diaminopimelic acid dizwitterion + ATP(4-) + UDP-N-acetyl-alpha-D-muramoyl-L-alanyl-D-glutamate(4-) → ADP(3-) + hydron + phosphate + UDP-N-acetyl-alpha-D-muramoyl-L-alanyl-D-gamma-glutamyl-meso-2,6-diaminoheptanedioate(4-)  (cytosol)
   Genes: NOBPDFOK_04518

26. UDP-N-acetyl-D-mannosaminuronic acid transferase (ACMAMUT), EC 2.4.1.180
   UDP-N-acetyl-alpha-D-mannosaminouronate(3-) + N-acetyl-alpha-D-glucosaminyl-1-diphospho-ditrans,polycis-undecaprenol(2-) → hydron + UDP(3-) + beta-D-ManNAcA-(1->4)-alpha-D-GlcNAc-1-diphospho-ditrans,polycis-undecaprenol(3-)  (cytosol)
   Genes: NOBPDFOK_00593

27. UDP-N-acetylglucosamine:undecaprenylphosphate N-acetylglucosamine -1-phosphate transferase (ACGAMT)
   UDP-N-acetyl-alpha-D-glucosamine(2-) + ditrans,polycis-undecaprenyl phosphate(2-) → uridine 5'-monophosphate(2-) + N-acetyl-alpha-D-glucosaminyl-1-diphospho-ditrans,polycis-undecaprenol(2-)  (cytosol)
   Genes: NOBPDFOK_00604

28. fatty-acid-CoA ligase (hexadecanoate transport via vectoral Co-A coupling) (FACOAL160t2pp)
   ATP(4-) [cytosol] + coenzyme A(4-) [cytosol] + hydron [periplasm] + hexadecanoate [periplasm] → adenosine 5'-monophosphate(2-) [cytosol] + hydron [cytosol] + palmitoyl-CoA(4-) [cytosol] + diphosphate(3-) [cytosol]
   Genes: NOBPDFOK_02852 or NOBPDFOK_02730

29. fatty-acid-CoA thioesterase (hexadecanoate) (FACOAE160), EC 3.1.2.2, 3.1.2.22
   H2O + palmitoyl-CoA(4-) → coenzyme A(4-) + hydron + hexadecanoate  (cytosol)
   Genes: NOBPDFOK_04094

30. fatty-acid-CoA ligase (octadecanoate transport via vectoral Co-A coupling) (FACOAL180t2pp)
   ATP(4-) [cytosol] + coenzyme A(4-) [cytosol] + hydron [periplasm] + octadecanoate [periplasm] → adenosine 5'-monophosphate(2-) [cytosol] + hydron [cytosol] + diphosphate(3-) [cytosol] + stearoyl-CoA(4-) [cytosol]
   Genes: NOBPDFOK_02852 or NOBPDFOK_02730

31. fatty-acid-CoA thioesterase (octadecanoate) (FACOAE180), EC 3.1.2.2
   H2O + stearoyl-CoA(4-) → coenzyme A(4-) + hydron + octadecanoate  (cytosol)
   Genes: NOBPDFOK_04094

32. fatty-acid-CoA ligase (octanoate transport via vectoral Co-A coupling) (FACOAL80t2pp)
   ATP(4-) [cytosol] + coenzyme A(4-) [cytosol] + hydron [periplasm] + octanoate [periplasm] → adenosine 5'-monophosphate(2-) [cytosol] + hydron [cytosol] + octanoyl-CoA(4-) [cytosol] + diphosphate(3-) [cytosol]
   Genes: NOBPDFOK_02730 or NOBPDFOK_02852

33. fatty-acid-CoA thioesterase (octanoate) (FACOAE80)
   H2O + octanoyl-CoA(4-) → coenzyme A(4-) + hydron + octanoate  (cytosol)
   Genes: NOBPDFOK_04094

34. fatty-acid-CoA ligase (hexanoate transport via vectoral Co-A coupling) (FACOAL60t2pp)
   ATP(4-) [cytosol] + coenzyme A(4-) [cytosol] + hydron [periplasm] + hexanoate [periplasm] → adenosine 5'-monophosphate(2-) [cytosol] + hydron [cytosol] + hexanoyl-CoA(4-) [cytosol] + diphosphate(3-) [cytosol]
   Genes: NOBPDFOK_02730 or NOBPDFOK_02852

35. fatty-acid-CoA thioesterase (hexanoate) (FACOAE60)
   H2O + hexanoyl-CoA(4-) → coenzyme A(4-) + hydron + hexanoate  (cytosol)
   Genes: NOBPDFOK_04094

36. fatty-acid-CoA ligase (decanoate transport via vectoral Co-A coupling) (FACOAL100t2pp)
   ATP(4-) [cytosol] + coenzyme A(4-) [cytosol] + decanoate [periplasm] + hydron [periplasm] → adenosine 5'-monophosphate(2-) [cytosol] + decanoyl-CoA(4-) [cytosol] + hydron [cytosol] + diphosphate(3-) [cytosol]
   Genes: NOBPDFOK_02730 or NOBPDFOK_02852

37. fatty-acid-CoA thioesterase (decanoate) (FACOAE100), EC 3.1.2.2
   decanoyl-CoA(4-) + H2O → coenzyme A(4-) + decanoate + hydron  (cytosol)
   Genes: NOBPDFOK_04094

38. fatty-acid-CoA ligase (dodecanoate transport via vectoral Co-A coupling) (FACOAL120t2pp)
   ATP(4-) [cytosol] + coenzyme A(4-) [cytosol] + dodecanoate [periplasm] + hydron [periplasm] → adenosine 5'-monophosphate(2-) [cytosol] + lauroyl-CoA(4-) [cytosol] + hydron [cytosol] + diphosphate(3-) [cytosol]
   Genes: NOBPDFOK_02852 or NOBPDFOK_02730

39. fatty-acid-CoA thioesterase (dodecanoate) (FACOAE120), EC 3.1.2.2
   lauroyl-CoA(4-) + H2O → coenzyme A(4-) + dodecanoate + hydron  (cytosol)
   Genes: NOBPDFOK_04094

40. fatty-acid-CoA ligase (tetradecanoate transport via vectoral Co-A coupling) (FACOAL140t2pp)
   ATP(4-) [cytosol] + coenzyme A(4-) [cytosol] + hydron [periplasm] + tetradecanoate [periplasm] → adenosine 5'-monophosphate(2-) [cytosol] + hydron [cytosol] + diphosphate(3-) [cytosol] + myristoyl-CoA(4-) [cytosol]
   Genes: NOBPDFOK_02852 or NOBPDFOK_02730

41. fatty-acid-CoA thioesterase (tetradecanoate) (FACOAE140), EC 3.1.2.2
   H2O + myristoyl-CoA(4-) → coenzyme A(4-) + hydron + tetradecanoate  (cytosol)
   Genes: NOBPDFOK_04094

42. fatty-acid-CoA ligase (octadecenoate transport via vectoral Co-A coupling) (FACOAL181t2pp)
   ATP(4-) [cytosol] + coenzyme A(4-) [cytosol] + hydron [periplasm] + oleate [periplasm] → adenosine 5'-monophosphate(2-) [cytosol] + hydron [cytosol] + oleoyl-CoA(4-) [cytosol] + diphosphate(3-) [cytosol]
   Genes: NOBPDFOK_02730 or NOBPDFOK_02852

43. fatty-acid-CoA thioesterase (octadecenoate) (FACOAE181)
   H2O + oleoyl-CoA(4-) → coenzyme A(4-) + hydron + oleate  (cytosol)
   Genes: NOBPDFOK_04094

44. fatty-acid-CoA ligase (tetradecenoate transport via vectoral Co-A coupling) (FACOAL141t2pp)
   ATP(4-) [cytosol] + coenzyme A(4-) [cytosol] + hydron [periplasm] + myristoleate [periplasm] → adenosine 5'-monophosphate(2-) [cytosol] + hydron [cytosol] + diphosphate(3-) [cytosol] + (9Z)-myristoleoyl-CoA(4-) [cytosol]
   Genes: NOBPDFOK_02852 or NOBPDFOK_02730

45. fatty-acid-CoA thioesterase (tetradecenoate) (FACOAE141)
   H2O + (9Z)-myristoleoyl-CoA(4-) → coenzyme A(4-) + hydron + myristoleate  (cytosol)
   Genes: NOBPDFOK_04094

46. fatty-acid-CoA ligase (hexadecenoate transport via vectoral Co-A coupling) (FACOAL161t2pp)
   ATP(4-) [cytosol] + coenzyme A(4-) [cytosol] + hydron [periplasm] + palmitoleate [periplasm] → adenosine 5'-monophosphate(2-) [cytosol] + hydron [cytosol] + palmitoleoyl-CoA(4-) [cytosol] + diphosphate(3-) [cytosol]
   Genes: NOBPDFOK_02730 or NOBPDFOK_02852

47. fatty-acid-CoA thioesterase (hexadecenoate) (FACOAE161)
   H2O + palmitoleoyl-CoA(4-) → coenzyme A(4-) + hydron + palmitoleate  (cytosol)
   Genes: NOBPDFOK_04094

48. glutamine-fructose-6-phosphate transaminase (GF6PTA), EC 2.6.1.16
   beta-D-fructofuranose 6-phosphate(2-) + L-glutamine → alpha-D-glucosamine 6-phosphate(1-) + L-glutamate(1-)  (cytosol)
   Genes: NOBPDFOK_00656

49. Ethanolamine ammonia-lyase (ETHAAL), EC 4.3.1.7
   ethanolaminium(1+) → acetaldehyde + ammonium  (cytosol)
   Genes: NOBPDFOK_01978 and NOBPDFOK_01979

50. myo-inositol 1-phosphatase (MI1PP), EC 3.1.3.25
   H2O + 1D-myo-inositol 1-phosphate(2-) → myo-inositol + phosphate  (cytosol)
   Genes: NOBPDFOK_01886

51. undecaprenyl-diphosphatase (UDCPDP)
   H2O + ditrans,polycis-undecaprenyl diphosphate(3-) → hydron + phosphate + ditrans,polycis-undecaprenyl phosphate(2-)  (cytosol)
   Genes: NOBPDFOK_03731 or NOBPDFOK_03281 or NOBPDFOK_01345

52. undecaprenyl-diphosphatase (periplasm) (UDCPDPpp)
   H2O + ditrans,polycis-undecaprenyl diphosphate(3-) → hydron + phosphate + ditrans,polycis-undecaprenyl phosphate(2-)  (periplasm)
   Genes: NOBPDFOK_03281 or NOBPDFOK_01345 or NOBPDFOK_03731

53. 5-keto-4-deoxyuronate isomerase (KDUI)
   5-dehydro-4-deoxy-D-glucuronate → 3-deoxy-D-glycero-hexo-2,5-diulosonate  (cytosol)
   Genes: NOBPDFOK_01600

54. UDPgalactopyranose mutase (UDPGALM), EC 5.4.99.9
   UDP-alpha-D-galactose(2-) → UDP-alpha-D-galactofuranose(2-)  (cytosol)
   Genes: GAP

Genes: NOBPDFOK_01227, NOBPDFOK_00655, NOBPDFOK_05130, NOBPDFOK_00602, NOBPDFOK_02399, NOBPDFOK_00599, NOBPDFOK_00600, NOBPDFOK_05125, NOBPDFOK_04516, NOBPDFOK_04513, NOBPDFOK_03326, NOBPDFOK_04518, NOBPDFOK_04512, NOBPDFOK_04515, NOBPDFOK_04517, NOBPDFOK_00656, NOBPDFOK_01978, NOBPDFOK_01979, NOBPDFOK_02402, NOBPDFOK_01886, NOBPDFOK_02422, NOBPDFOK_00601, NOBPDFOK_00593, NOBPDFOK_00604, NOBPDFOK_02852, NOBPDFOK_02730, NOBPDFOK_03731, NOBPDFOK_03281, NOBPDFOK_01345, NOBPDFOK_04094, NOBPDFOK_02400, NOBPDFOK_04167, NOBPDFOK_04511, NOBPDFOK_01600, NOBPDFOK_01961, NOBPDFOK_02404, GAP